Amino sugar and nucleotide sugar metabolism in Streptococcus parasanguinis (strain ATCC 15912 / DSM 6778 / CIP 104372 / LMG 14537)
Subsystem of Path2Models BMID000000140679, a genome-scale metabolic model of Streptococcus parasanguinis (strain ATCC 15912 / DSM 6778 / CIP 104372 / LMG 14537). It holds 34 reactions and 60 genes.
The model assigns no subsystems; reactions are grouped by the KEGG pathway of their KEGG reaction, so a group may be only a fragment of its pathway. Arrows are two-way because the pipeline did not curate directions.

1. UDP-glucose 4-epimerase, EC 5.1.3.2
   UDP-D-glucose(2-) <-> UDP-alpha-D-galactose  (intracellular)
   Genes: galE [HMPREF0833_10286] or galE [HMPREF0833_10739] or MetaCyc_GI5E_303_MONOMER or MetaCyc_GI5E_760_MONOMER

2. UDP-glucose:alpha-D-galactose-1-phosphate uridylyltransferase, EC 2.7.7.12
   alpha-D-galactose 1-phosphate(2-) + UDP-D-glucose(2-) <-> alpha-D-glucose 1-phosphate(2-) + UDP-alpha-D-galactose  (intracellular)
   Genes: galT [HMPREF0833_10740] or MetaCyc_GI5E_761_MONOMER

3. alpha-D-Glucose 1-phosphate 1,6-phosphomutase, EC 5.4.2.10, 5.4.2.2, 5.4.2.5, 5.4.2.6, 5.4.2.8
   alpha-D-glucose 6-phosphate(2-) <-> alpha-D-glucose 1-phosphate(2-)  (intracellular)
   Genes: HMPREF0833_RS02330 [HMPREF0833_10457] or MetaCyc_GI5E_478_MONOMER

4. UTP:alpha-D-glucose-1-phosphate uridylyltransferase, EC 2.7.7.9
   H(+) + diphosphate(3-) + UDP-D-glucose(2-) <-> H(+) + UTP (3-) + alpha-D-glucose 1-phosphate(2-)  (intracellular)
   Genes: galU [HMPREF0833_11330] or MetaCyc_GI5E_1354_MONOMER

5. ATP:alpha-D-glucose-1-phosphate adenylyltransferase, EC 2.7.7.27
   H(+) + ATP + alpha-D-glucose 1-phosphate(2-) <-> diphosphate(3-) + ADP-D-glucose  (intracellular)
   Genes: HMPREF0833_RS01065 [HMPREF0833_10204] or glgD [HMPREF0833_10205] or MetaCyc_GI5E_47_MONOMER or MetaCyc_GI5E_219_MONOMER or MetaCyc_GI5E_220_MONOMER

6. UTP:N-acetyl-alpha-D-glucosamine-1-phosphate uridylyltransferase, EC 2.7.7.23
   H(+) + diphosphate(3-) + UDP-N-acetyl-alpha-D-glucosamine(2-) <-> H(+) + UTP (3-) + N-acetyl-alpha-D-glucosamine 1-phosphate(2-)  (intracellular)
   Genes: glmU [HMPREF0833_10145] or MetaCyc_GI5E_160_MONOMER

7. Acetyl-CoA:D-glucosamine-1-phosphate N-acetyltransferase, EC 2.3.1.157
   H(+) + CoA + N-acetyl-alpha-D-glucosamine 1-phosphate(2-) <-> acetyl-CoA(4-) + alpha-D-glucosamine 1-phosphate(1-)  (intracellular)
   Genes: glmU [HMPREF0833_10145] or MetaCyc_GI5E_160_MONOMER

8. acetyl-CoA:D-glucosamine-6-phosphate N-acetyltransferase, EC 2.3.1.4
   H(+) + CoA + N-acetyl-D-glucosamine 6-phosphate <-> acetyl-CoA(4-) + 2-ammonio-2-deoxy-D-glucopyranose 6-phosphate(1-)  (intracellular)
   Genes: nagA [HMPREF0833_11979]

9. L-glutamine:D-fructose-6-phosphate isomerase (deaminating), EC 2.6.1.16
   L-glutamine zwitterion + beta-D-fructofuranose 6-phosphate(2-) <-> 2-ammonio-2-deoxy-D-glucopyranose 6-phosphate(1-) + L-glutamate  (intracellular)
   Genes: glmS [HMPREF0833_11732] or HMPREF0833_RS00985 [HMPREF0833_10188] or HMPREF0833_RS02095 [HMPREF0833_10413] or MetaCyc_GI5E_1804_MONOMER

10. D-glucosamine-6-phosphate aminohydrolase (ketol isomerizing), EC 3.5.99.6
   H2O + 2-ammonio-2-deoxy-D-glucopyranose 6-phosphate(1-) <-> NH4(+) + beta-D-fructofuranose 6-phosphate(2-)  (intracellular)
   Genes: HMPREF0833_RS00985 [HMPREF0833_10188] or HMPREF0833_RS02095 [HMPREF0833_10413] or glmS [HMPREF0833_11732] or MetaCyc_GI5E_203_MONOMER

11. alpha-D-Glucose 6-phosphate ketol-isomerase, EC 5.3.1.9
   beta-D-fructofuranose 6-phosphate(2-) <-> alpha-D-glucose 6-phosphate(2-)  (intracellular)
   Genes: HMPREF0833_RS06580 [HMPREF0833_11340] or MetaCyc_GI5E_1364_MONOMER

12. Protein-N(pai)-phosphohistidine:sugar N(pai)-phosphotransferase, EC 2.7.1.69
   2 H(+) + alpha-D-glucose 6-phosphate(2-) + Protein histidine <-> D-glucopyranose + Protein N(pi)-phospho-L-histidine  (intracellular)
   Genes: HMPREF0833_RS05200 [HMPREF0833_11056]

13. Protein-N(pai)-phosphohistidine:sugar N(pai)-phosphotransferase, EC 2.7.1.69
   2 H(+) + D-mannopyranose 6-phosphate(2-) + Protein histidine <-> D-mannopyranose + Protein N(pi)-phospho-L-histidine  (intracellular)
   Genes: HMPREF0833_RS07555 [HMPREF0833_11518] or HMPREF0833_RS07560 [HMPREF0833_11519] or HMPREF0833_RS07565 [HMPREF0833_11520] or HMPREF0833_RS07570 [HMPREF0833_11521] or HMPREF0833_RS08420 [HMPREF0833_11680] or HMPREF0833_RS08425 [HMPREF0833_11681] or HMPREF0833_RS09820 [HMPREF0833_11957] or HMPREF0833_RS09825 [HMPREF0833_11958] or HMPREF0833_RS09830 [HMPREF0833_11959]

14. Protein-N(pai)-phosphohistidine:sugar N(pai)-phosphotransferase, EC 2.7.1.69
   2 H(+) + N-acetyl-beta-muramate 6-phosphate + Protein histidine <-> N-acetylmuramate + Protein N(pi)-phospho-L-histidine  (intracellular)
   Genes: HMPREF0833_RS05200 [HMPREF0833_11056]

15. ATP:D-mannose 6-phosphotransferase, EC 2.7.1.1, 2.7.1.7
   H(+) + D-mannopyranose 6-phosphate(2-) + ADP <-> D-mannopyranose + ATP  (intracellular)
   Genes: HMPREF0833_RS07555 [HMPREF0833_11518] or HMPREF0833_RS07560 [HMPREF0833_11519] or HMPREF0833_RS07565 [HMPREF0833_11520] or HMPREF0833_RS07570 [HMPREF0833_11521] or HMPREF0833_RS08420 [HMPREF0833_11680] or HMPREF0833_RS08425 [HMPREF0833_11681] or HMPREF0833_RS09820 [HMPREF0833_11957] or HMPREF0833_RS09825 [HMPREF0833_11958] or HMPREF0833_RS09830 [HMPREF0833_11959]

16. ATP:alpha-D-glucose 6-phosphotransferase, EC 2.7.1.1, 2.7.1.2
   H(+) + alpha-D-glucose 6-phosphate(2-) + ADP <-> ATP + alpha-D-glucose  (intracellular)
   Genes: HMPREF0833_RS02945 [HMPREF0833_10583]

17. Polyphosphate:D-glucose 6-phosphotransferase, EC 2.7.1.63
   an oligophosphate + alpha-D-glucose <-> an oligophosphate + alpha-D-glucose 6-phosphate(2-)  (intracellular)
   Genes: HMPREF0833_RS02945 [HMPREF0833_10583]

18. ATP:D-fructose 6-phosphotransferase, EC 2.7.1.1, 2.7.1.4
   H(+) + ADP + beta-D-fructofuranose 6-phosphate(2-) <-> beta-D-fructofuranose + ATP  (intracellular)
   Genes: scrK [HMPREF0833_11117]

19. D-mannose-6-phosphate aldose-ketose-isomerase, EC 5.3.1.8
   beta-D-fructofuranose 6-phosphate(2-) <-> D-mannopyranose 6-phosphate(2-)  (intracellular)
   Genes: manA [HMPREF0833_11108] or MetaCyc_GI5E_1130_MONOMER

20. D-mannose 6-phosphate 1,6-phosphomutase, EC 5.4.2.8
   alpha-D-mannose 1-phosphate(2-) <-> D-mannopyranose 6-phosphate(2-)  (intracellular)
   Genes: MetaCyc_GI5E_247_MONOMER

21. N-Acetyl-D-glucosamine-6-phosphate amidohydrolase, EC 3.5.1.25
   H2O + N-acetyl-D-glucosamine 6-phosphate <-> acetate + 2-ammonio-2-deoxy-D-glucopyranose 6-phosphate(1-)  (intracellular)
   Genes: nagA [HMPREF0833_11979] or MetaCyc_GI5E_2059_MONOMER

22. D-Glucosamine 1-phosphate 1,6-phosphomutase, EC 5.4.2.10, 5.4.2.2
   alpha-D-glucosamine 1-phosphate(1-) <-> 2-ammonio-2-deoxy-D-glucopyranose 6-phosphate(1-)  (intracellular)
   Genes: glmM [HMPREF0833_10232] or MetaCyc_GI5E_247_MONOMER

23. UTP:alpha-D-galactose-1-phosphate uridylyltransferase, EC 2.7.7.10
   H(+) + diphosphate(3-) + UDP-alpha-D-galactose <-> H(+) + UTP (3-) + alpha-D-galactose 1-phosphate(2-)  (intracellular)
   Genes: galT [HMPREF0833_10740] or MetaCyc_GI5E_761_MONOMER

24. ATP:D-galactose 1-phosphotransferase, EC 2.7.1.6
   H(+) + alpha-D-galactose 1-phosphate(2-) + ADP <-> ATP + D-galactopyranose  (intracellular)
   Genes: HMPREF0833_RS03715 [HMPREF0833_10742]

25. GTP:alpha-D-mannose-1-phosphate guanylyltransferase, EC 2.7.7.13
   H(+) + GTP + alpha-D-mannose 1-phosphate(2-) <-> diphosphate(3-) + GDP-alpha-D-mannose  (intracellular)
   Genes: MetaCyc_GI5E_219_MONOMER

26. UDP-N-acetyl-D-glucosamine 2-epimerase, EC 3.2.1.-, 3.2.1.183, 5.1.3.14
   H2O + UDP-N-acetyl-alpha-D-glucosamine(2-) <-> H(+) + UDP + N-acetyl-alpha-D-mannosamine  (intracellular)
   Genes: wecB [HMPREF0833_11377] or wecB [HMPREF0833_11650]

27. D-Mannitol:NAD+ 2-oxidoreductase, EC 4.1.3.3
   pyruvate + N-acetyl-alpha-D-mannosamine <-> N-acetylneuraminate  (intracellular)
   Genes: HMPREF0833_RS07670 [HMPREF0833_11541]

28. ATP:N-acyl-D-mannosamine 6-phosphotransferase, EC 2.7.1.59, 2.7.1.60
   H(+) + N-acetyl-D-mannosamine-6-phosphate + ADP <-> ATP + N-acetyl-alpha-D-mannosamine  (intracellular)
   Genes: MetaCyc_GI5E_604_MONOMER

29. UDP-N-acetyl-D-glucosamine 2-epimerase, EC 5.1.3.14
   UDP-N-acetyl-alpha-D-glucosamine(2-) <-> UDP-N-acetyl-alpha-D-mannosamine  (intracellular)
   Genes: wecB [HMPREF0833_11377] or wecB [HMPREF0833_11650] or MetaCyc_GI5E_1403_MONOMER or MetaCyc_GI5E_1720_MONOMER

30. Phosphoenolpyruvate:UDP-N-acetyl-D-glucosamine 1-carboxyvinyl-transferase, EC 2.5.1.7
   UDP-N-acetyl-alpha-D-glucosamine(2-) + phosphoenolpyruvate <-> UDP-N-acetyl-3-O-(1-carboxylatovinyl)-alpha-D-glucosamine + phosphate  (intracellular)
   Genes: murA [HMPREF0833_10217] or HMPREF0833_RS01595 [HMPREF0833_10311] or MetaCyc_GI5E_232_MONOMER or MetaCyc_GI5E_328_MONOMER

31. UDP-N-acetylmuramate:NADP+ oxidoreductase, EC 1.1.1.158
   H(+) + NADH(2-) + UDP-N-acetyl-3-O-(1-carboxylatovinyl)-alpha-D-glucosamine <-> UDP-N-acetyl-alpha-D-muramate + NAD(+)  (intracellular)
   Genes: murB [HMPREF0833_10715]

32. UDP-N-acetylmuramate:NADP+ oxidoreductase, EC 1.1.1.158
   H(+) + UDP-N-acetyl-3-O-(1-carboxylatovinyl)-alpha-D-glucosamine + NADPH <-> NADP(+) + UDP-N-acetyl-alpha-D-muramate  (intracellular)
   Genes: murB [HMPREF0833_10715] or MetaCyc_GI5E_736_MONOMER

33. N-Acetyl-D-glucosamine 6-phosphate 2-epimerase, EC 5.1.3.9
   N-acetyl-D-glucosamine 6-phosphate <-> N-acetyl-D-mannosamine-6-phosphate  (intracellular)
   Genes: HMPREF0833_RS07640 [HMPREF0833_11535] or MetaCyc_GI5E_1588_MONOMER

34. chitobiose N-acetylglucosaminohydrolase, EC 3.2.1.52
   N,N'-diacetylchitobiose + H2O <-> 2 N-acetyl-D-glucosamine  (intracellular)
   Genes: HMPREF0833_RS02875 [HMPREF0833_10569] or HMPREF0833_RS03720 [HMPREF0833_10743] or HMPREF0833_RS09415 [HMPREF0833_11884] or MetaCyc_GI5E_764_MONOMER or MetaCyc_GI5E_1956_MONOMER